Cardiolipin Biosynthesis CL(16:0/18:1(9Z)/18:1(11Z)/18:3(6Z,9Z,12Z)) (SMP0083644, PW084662)

Organism: Caenorhabditis elegans
Category: Metabolite Pathway / Metabolic

Summary:
Cardiolipin (CL) is an important component of the inner mitochondrial membrane where it constitutes about 20% of the total lipid composition. It is essential for the optimal function of numerous enzymes that are involved in mitochondrial energy metabolism (Wikipedia). Cardiolipin biosynthesis occurs mainly in the mitochondria, but there also exists an alternative synthesis route for CDP-diacylglycerol that takes place in the endoplasmic reticulum. This second route may supplement this pathway. All membrane-localized enzymes are coloured dark green in the image. First, dihydroxyacetone phosphate (or glycerone phosphate) from glycolysis is used by the cytosolic enzyme glycerol-3-phosphate dehydrogenase [NAD(+)] to synthesize sn-glycerol 3-phosphate. Second, the mitochondrial outer membrane enzyme glycerol-3-phosphate acyltransferase esterifies an acyl-group to the sn-1 position of sn-glycerol 3-phosphate to form 1-acyl-sn-glycerol 3-phosphate (lysophosphatidic acid or LPA). Third, the enzyme 1-acyl-sn-glycerol-3-phosphate acyltransferase converts LPA into phosphatidic acid (PA or 1,2-diacyl-sn-glycerol 3-phosphate) by esterifying an acyl-group to the sn-2 position of the glycerol backbone. PA is then transferred to the inner mitochondrial membrane to continue cardiolipin synthesis. Fourth, magnesium-dependent phosphatidate cytidylyltransferase catalyzes the conversion of PA into CDP-diacylglycerol. Fifth, CDP-diacylglycerol--glycerol-3-phosphate 3-phosphatidyltransferase synthesizes phosphatidylglycerophosphate (PGP). Sixth, phosphatidylglycerophosphatase and protein-tyrosine phosphatase dephosphorylates PGP to form phosphatidylglycerol (PG). Last, cardiolipin synthase catalyzes the synthesis of cardiolipin by transferring a phosphatidyl group from a second CDP-diacylglycerol to PG.

Reactions:
1. NADH + Dihydroxyacetone phosphate + Hydrogen Ion => NAD + Glycerol 3-phosphate; catalyst: Glycerol-3-phosphate dehydrogenase [NAD(+)], cytoplasmic (gpdh-2)
2. Palmityl-CoA + Glycerol 3-phosphate => Coenzyme A + LPA(16:0/0:0); catalyst: Probable glycerol-3-phosphate acyltransferase, mitochondrial (acl-6)
3. Oleoyl-CoA + LPA(16:0/0:0) => Coenzyme A + PA(16:0/18:1(9Z)); catalyst: Putative 1-acyl-sn-glycerol-3-phosphate acyltransferase acl-1 (acl-1)
4. Transport: PA(16:0/18:1(9Z)) [Mitochondrial Outer Membrane] => PA(16:0/18:1(9Z)) [Mitochondrial Inner Membrane]
5. PA(16:0/18:1(9Z)) + Cytidine triphosphate => CDP-DG(16:0/18:1(9Z)) + Pyrophosphate; catalyst: Phosphatidate cytidylyltransferase (cdgs-1); EC 2.7.7.41
6. CDP-DG(16:0/18:1(9Z)) + Glycerol 3-phosphate => Cytidine monophosphate + PGP(16:0/18:1(9Z)); catalyst: CDP-diacylglycerol--glycerol-3-phosphate 3-phosphatidyltransferase (pgs-1); EC 2.7.8.5
7. Water + PGP(16:0/18:1(9Z)) => PG(16:0/18:1(9Z)) + Phosphate; catalyst: Uncharacterized protein (F13D11.3)
8. PG(16:0/18:1(9Z)) + CDP-DG(18:1(11Z)/18:3(6Z,9Z,12Z)) => CL(16:0/18:1(9Z)/18:1(11Z)/18:3(6Z,9Z,12Z)) + Cytidine monophosphate; catalyst: Probable cardiolipin synthase (CMP-forming) (crls-1)

Linked pathways:
Glycolysis via Dihydroxyacetone phosphate

Proteins:
Probable glycerol-3-phosphate dehydrogenase 2 (gpdh-2, P34517); Probable cardiolipin synthase (CMP-forming) (crls-1, O01916); Uncharacterized protein (F13D11.3, Q19388); CDP-diacylglycerol--glycerol-3-phosphate 3-phosphatidyltransferase (pgs-1, Q9BL79); Phosphatidate cytidylyltransferase (cdgs-1, P53439); Putative 1-acyl-sn-glycerol-3-phosphate acyltransferase acl-1 (acl-1, Q93841); Probable glycerol-3-phosphate acyltransferase, mitochondrial (acl-6, Q22949)

Metabolites:
CDP-DG(16:0/18:1(9Z)); CDP-DG(18:1(11Z)/18:3(6Z,9Z,12Z)); CL(16:0/18:1(9Z)/18:1(11Z)/18:3(6Z,9Z,12Z)); Coenzyme A; Cytidine monophosphate; Cytidine triphosphate; Dihydroxyacetone phosphate; Glycerol 3-phosphate; Hydrogen Ion; LPA(16:0/0:0); NAD; NADH; Oleoyl-CoA; PA(16:0/18:1(9Z)); PG(16:0/18:1(9Z)); PGP(16:0/18:1(9Z)); Palmityl-CoA; Phosphate; Pyrophosphate; Water

References:
PMID 22409430, PMID 28978773, PMID 26121959, PMID 7906398, PMID 9851916, PMID 24449268